One subsystem of Path2Models BMID000000141662, a genome-scale metabolic model of Lactococcus lactis subsp. lactis (strain KF147): 9 reactions and 8 genes.
The model assigns no subsystems; reactions are grouped by the KEGG pathway of their KEGG reaction, so a group may be only a fragment of its pathway. Arrows are two-way because the pipeline did not curate directions.

1. Hydrogen selenide:NADP+ oxidoreductase, EC 1.8.1.2, 1.8.1.9
   2 H(+) + 3 H2O + 3 NADP(+) + hydrogen selenide ⇌ 5 H(+) + selenous acid + 3 NADPH  (intracellular)
   Genes: LLKF_0969 or LLKF_1804
   KEGG R03596

2. Selenomethionine:tRNAMet ligase (AMP-forming), EC 6.1.1.10
   diphosphate(3-) + AMP + Sem-tRNA(Met) ⇌ L-selenomethionine + ATP + tRNA(Met)  (intracellular)
   Genes: LLKF_0812
   KEGG R04773

3. 5-methyltetrahydropteroyltri-L-glutamate:L-selenohomocysteine Se-methyltransferase, EC 2.1.1.13, 2.1.1.14
   5 H(+) + L-selenomethionine + tetrahydropteroyltri-L-glutamate(4-) ⇌ 5 H(+) + selenohomocysteine + 5-methyltetrahydropteroyltri-L-glutamate(4-)  (intracellular)
   Genes: LLKF_1320
   KEGG R09365

4. Selenocystathionine L-homocysteine-lyase (deaminating), EC 4.4.1.8
   2 H(+) + NH4(+) + pyruvate + selenohomocysteine ⇌ 2 H(+) + L-selenocystathionine + H2O  (intracellular)
   Genes: LLKF_0801 or LLKF_2110
   KEGG R04941

5. O-phosphorylhomoserine:selenocysteine Se-(3-amino-3-carboxypropyl)transferase, EC 2.5.1.-, 2.5.1.48
   H(+) + O-phosphonato-L-homoserine(2-) + L-selenocysteine zwitterion ⇌ H(+) + L-selenocystathionine + phosphate  (intracellular)
   Genes: LLKF_2111
   KEGG R04944

6. O4-succinyl-L-homoserine:L-selenocysteine Se-(3-amino-3-carboxypropyl)transferase, EC 2.5.1.48
   H(+) + L-selenocystathionine + succinate(2-) ⇌ L-selenocysteine zwitterion + O-succinyl-L-homoserinate(1-)  (intracellular)
   Genes: LLKF_2111
   KEGG R04946

7. L-selenocysteine selenide-lyase (L-alanine-forming), EC 4.4.1.16
   H(+) + L-alanine zwitterion + an oxidized electron acceptor + hydrogen selenide ⇌ AH2 + L-selenocysteine zwitterion  (intracellular)
   Genes: LLKF_1964
   KEGG R03599

8. Se-methyl-L-selenocysteine methaneselenol-lyase (deaminating; pyruvate-forming), EC 4.4.1.16
   H2O + Se-methyl-L-selenocysteine zwitterion ⇌ NH4(+) + pyruvate + methylselenol  (intracellular)
   Genes: LLKF_1964
   KEGG R09366

9. methaneselenol:NADP+ oxidoreductase, EC 1.8.1.9
   2 H2O + 2 NADP(+) + methylselenol ⇌ 2 H(+) + Methylselenic acid + 2 NADPH  (intracellular)
   Genes: LLKF_0969 or LLKF_1804
   KEGG R09372

Subsystem: Selenocompound metabolism